Butanoate metabolism in an organism or community that the file does not name
Subsystem of S29_minglc_871_04-11-2021 (andreas-wagner-uzh/community-assembly-2022), a genome-scale metabolic model of an organism or community that the file does not name. It holds 5 reactions.
The model file names no subsystems; reactions are grouped by the subsystem or pathway that their identifiers have in BiGG, VMH, KEGG or MetaCyc, so a group may be only a fragment of its pathway.

reaction | equation | compartment | EC | gene rule | PMID
(R)-Acetoin:NAD+ oxidoreductase | NAD + (-)-acetoin <=> NADH + H+ + DTYL | cytosol | - | - | -
rxn02528 | NADPH + H+ + btal <=> NADP + n-Butanol | cytosol | - | - | -
acetyl-CoA: 4-hydroxybutanoate CoA transferase | Acetyl-CoA + ghb <=> Acetate + 4-Hydroxybutyryl-CoA | cytosol | - | - | -
(S,S)-Butane-2,3-diol:NAD+ oxidoreductase | NAD + (S,S)-2,3-Butanediol <=> NADH + H+ + ACTN | cytosol | - | - | -
butyraldehyde:NAD+ oxidoreductase (CoA-acetylating) | NAD + CoA + btal => NADH + H+ + btcoa | cytosol | - | - | -